Fatty acid elongation in Prochlorococcus marinus (strain AS9601)
Subsystem of Path2Models BMID000000140632, a genome-scale metabolic model of Prochlorococcus marinus (strain AS9601). It holds 1 reaction and 1 gene.
The model assigns no subsystems; reactions are grouped by the KEGG pathway of their KEGG reaction, so a group may be only a fragment of its pathway. Arrows are two-way because the pipeline did not curate directions.

reaction | equation | compartment | EC | gene rule | PMID
MNXR1988_i: Palmitoyl-CoA hydrolase | H2O + palmitoyl-CoA <=> H(+) + palmitate + CoA | intracellular | 3.1.2.2, 3.1.2.22 | A9601_04531 | -